Pathway: Nitrogen metabolism - Helicobacter pylori Puno135
KEGG pathway heu00910
Organism: Helicobacter pylori Puno135 (Prokaryotes > Bacteria > Campylobacterota > Helicobacter)
Derived from the reference map by orthology, which does not show that the pathway is active here.
Class: Metabolism > Energy metabolism

Reactions:
Ammonia => L-Glutamine. ATP + L-Glutamate + Ammonia <=> ADP + Orthophosphate + L-Glutamine (R00253, EC 6.3.1.2). Catalysed by glutamine synthetase: HPPN135_02505.
L-Glutamate <=> Ammonia. L-Glutamate + NADP+ + H2O <=> 2-Oxoglutarate + Ammonia + NADPH + H+ (R00248, EC 1.4.1.4). Catalysed by glutamate dehydrogenase (NADP+): HPPN135_05485.
CO2 => HCO3-. HCO3- + H+ <=> CO2 + H2O (R10092, EC 4.2.1.1). Catalysed by carbonic anhydrase: HPPN135_00020; carbonic anhydrase: Alpha-carbonic anhydrase (HPPN135_06085).
2-Nitropropane => Nitrite. Ethylnitronate + Oxygen + Reduced FMN <=> Acetaldehyde + Nitrite + FMN + H2O (R00025, EC 1.13.12.16). Catalysed by nitronate monooxygenase: HPPN135_03810.
Formamide => Ammonia + Formate. Formamide + H2O <=> Formate + Ammonia (R00524, EC 3.5.1.49). Catalysed by formamidase: amiF (HPPN135_06350).
